Pinene, camphor and geraniol degradation - Shigella boydii Sb227 (serotype 4)
KEGG pathway sbo00907
Organism: Shigella boydii Sb227 (serotype 4) (Prokaryotes > Bacteria > Enterobacteria > Shigella)
Derived from the reference map by orthology, which does not show that the pathway is active here.
Class: Metabolism > Metabolism of terpenoids and polyketides

Reactions
* Geraniol => Geranial. Geraniol + NADP+ <=> Geranial + NADPH + H+ (R03581, EC 1.1.1.183). Catalysed by alcohol/geraniol dehydrogenase (NADP+): yjgB (SBO_4176).
* 7-Methyl-3-oxo-6-octenoyl-CoA => 5-Methylhex-4-enoyl-CoA. 7-Methyl-3-oxo-6-octenoyl-CoA + CoA <=> 5-Methylhex-4-enoyl-CoA + Acetyl-CoA (R08091, EC 2.3.1.16). Catalysed by acetyl-CoA acyltransferase: SBO_2380, fadA (SBO_3857).
* (2E)-5-Methylhexa-2,4-dienoyl-CoA => 3-Hydroxy-5-methylhex-4-enoyl-CoA. (2E)-5-Methylhexa-2,4-dienoyl-CoA + H2O <=> 3-Hydroxy-5-methylhex-4-enoyl-CoA (R08093, EC 4.2.1.17). Catalysed by 3-hydroxyacyl-CoA dehydrogenase / enoyl-CoA hydratase / 3-hydroxybutyryl-CoA epimerase: SBO_2379.
* 3-Hydroxy-5-methylhex-4-enoyl-CoA => 5-Methyl-3-oxo-4-hexenoyl-CoA. 3-Hydroxy-5-methylhex-4-enoyl-CoA + NAD+ <=> 5-Methyl-3-oxo-4-hexenoyl-CoA + NADH + H+ (R08094, EC 1.1.1.35). Catalysed by 3-hydroxyacyl-CoA dehydrogenase / enoyl-CoA hydratase / 3-hydroxybutyryl-CoA epimerase: SBO_2379.
* 5-Methyl-3-oxo-4-hexenoyl-CoA => 3-Methylcrotonyl-CoA. 5-Methyl-3-oxo-4-hexenoyl-CoA + CoA <=> 3-Methylcrotonyl-CoA + Acetyl-CoA (R08095, EC 2.3.1.16). Catalysed by acetyl-CoA acyltransferase: SBO_2380, fadA.
* cis-2-Methyl-5-isopropylhexa-2,5-dienoyl-CoA => 3-Hydroxy-2,6-dimethyl-5-methylene-heptanoyl-CoA. cis-2-Methyl-5-isopropylhexa-2,5-dienoyl-CoA + H2O <=> 3-Hydroxy-2,6-dimethyl-5-methylene-heptanoyl-CoA (R06411, EC 4.2.1.17). Catalysed by 3-hydroxyacyl-CoA dehydrogenase / enoyl-CoA hydratase / 3-hydroxybutyryl-CoA epimerase: SBO_2379.
* trans-2-Methyl-5-isopropylhexa-2,5-dienoyl-CoA => 3-Hydroxy-2,6-dimethyl-5-methylene-heptanoyl-CoA. trans-2-Methyl-5-isopropylhexa-2,5-dienoyl-CoA + H2O <=> 3-Hydroxy-2,6-dimethyl-5-methylene-heptanoyl-CoA (R06412, EC 4.2.1.17). Catalysed by 3-hydroxyacyl-CoA dehydrogenase / enoyl-CoA hydratase / 3-hydroxybutyryl-CoA epimerase: SBO_2379.
* Nerol => cis-Citral. Nerol + NADP+ <=> cis-Citral + NADPH + H+ (R08083, EC 1.1.1.183). Catalysed by alcohol/geraniol dehydrogenase (NADP+): yjgB.
